A KEGG organism pathway
Organism: Hyphomonas neptunium (Prokaryotes > Bacteria > Alphaproteobacteria > Hyphomonas) (part 5 of 8)
Derived from the reference map by orthology, which does not show that the pathway is active here.

[Reaction sequence 66 (genes listed for only part of it)]
(2) 4-Hydroxybenzoate + all-trans-Polyprenyl diphosphate <=> 4-Hydroxy-3-polyprenylbenzoate. all-trans-Polyprenyl diphosphate + 4-Hydroxybenzoate <=> 4-Hydroxy-3-polyprenylbenzoate + Diphosphate (R05000, EC 2.5.1.39). Catalysed by 4-hydroxybenzoate polyprenyltransferase: ubiA (HNE_1368).
(3) 4-Hydroxy-3-polyprenylbenzoate <=> 2-Polyprenylphenol. Reaction R04985. No gene is listed for this step.
(4) 2-Polyprenylphenol <=> 2-Polyprenyl-6-hydroxyphenol. Reaction R08768. No gene is listed for this step.
(5) 2-Polyprenyl-6-hydroxyphenol <=> 2-Polyprenyl-6-methoxyphenol. 2-Polyprenyl-6-hydroxyphenol + S-Adenosyl-L-methionine <=> 2-Polyprenyl-6-methoxyphenol + S-Adenosyl-L-homocysteine (R08769, EC 2.1.1.222). Catalysed by 2-polyprenyl-6-hydroxyphenyl methylase / 3-demethylubiquinone-9 3-methyltransferase: ubiG (HNE_0617).
(6) 2-Polyprenyl-6-methoxyphenol <=> 2-Methoxy-6-all-trans-polyprenyl-1,4-benzoquinol. 2-Polyprenyl-6-methoxyphenol + Oxygen <=> 2-Methoxy-6-all-trans-polyprenyl-1,4-benzoquinol + H2O (R12658, EC 1.14.13.-). Catalysed by 2-octaprenyl-6-methoxyphenol hydroxylase: ubiF (HNE_3543).
(7) 2-Methoxy-6-all-trans-polyprenyl-1,4-benzoquinol <=> 5-Methoxy-2-methyl-3-(all-trans-polyprenyl)benzene-1,4-diol. S-Adenosyl-L-methionine + 2-Methoxy-6-all-trans-polyprenyl-1,4-benzoquinol <=> S-Adenosyl-L-homocysteine + 5-Methoxy-2-methyl-3-(all-trans-polyprenyl)benzene-1,4-diol (R09737, EC 2.1.1.201). Catalysed by demethylmenaquinone methyltransferase / 2-methoxy-6-polyprenyl-1,4-benzoquinol methylase: ubiE (HNE_3273).
(8) 5-Methoxy-2-methyl-3-(all-trans-polyprenyl)benzene-1,4-diol <=> 3-Demethylubiquinol. Reaction R12067. No gene is listed for this step.
(9) 3-Demethylubiquinol <=> Ubiquinol. S-Adenosyl-L-methionine + 3-Demethylubiquinol <=> S-Adenosyl-L-homocysteine + Ubiquinol (R12657, EC 2.1.1.64). Catalysed by 2-polyprenyl-6-hydroxyphenyl methylase / 3-demethylubiquinone-9 3-methyltransferase: ubiG.

[Reaction sequence 67 (genes listed for only part of it)]
(1) D-Erythrose 4-phosphate <=> 4-Phospho-D-erythronate. Reaction R01825. No gene is listed for this step.
(2) 4-Phospho-D-erythronate <=> 2-Oxo-3-hydroxy-4-phosphobutanoate. Reaction R04210. No gene is listed for this step.
(3) 2-Oxo-3-hydroxy-4-phosphobutanoate <=> O-Phospho-4-hydroxy-L-threonine. O-Phospho-4-hydroxy-L-threonine + 2-Oxoglutarate <=> 2-Oxo-3-hydroxy-4-phosphobutanoate + L-Glutamate (R05085, EC 2.6.1.52). Catalysed by phosphoserine aminotransferase: HNE_3128.
(4) O-Phospho-4-hydroxy-L-threonine <=> 2-Amino-3-oxo-4-phosphonooxybutyrate. O-Phospho-4-hydroxy-L-threonine + NAD+ <=> 2-Amino-3-oxo-4-phosphonooxybutyrate + NADH + H+ (R05681, EC 1.1.1.262). Catalysed by 4-hydroxythreonine-4-phosphate dehydrogenase: pdxA (HNE_2151).
(5) 2-Amino-3-oxo-4-phosphonooxybutyrate <=> 3-Amino-2-oxopropyl phosphate. 2-Amino-3-oxo-4-phosphonooxybutyrate <=> 3-Amino-2-oxopropyl phosphate + CO2 (R07406, EC 1.1.1.262). Catalysed by 4-hydroxythreonine-4-phosphate dehydrogenase: pdxA.
(6) 3-Amino-2-oxopropyl phosphate <=> Pyridoxine phosphate. 3-Amino-2-oxopropyl phosphate + 1-Deoxy-D-xylulose 5-phosphate <=> Pyridoxine phosphate + Orthophosphate + 2 H2O (R05838, EC 2.6.99.2). Catalysed by pyridoxine 5-phosphate synthase: pdxJ (HNE_0875).
(7) Pyridoxine phosphate <=> Pyridoxal phosphate. Pyridoxine phosphate + Oxygen <=> Hydrogen peroxide + Pyridoxal phosphate (R00278, EC 1.4.3.5). Catalysed by pyridoxamine 5'-phosphate oxidase: pdxH (HNE_0824).

[Reaction sequence 68 (genes listed for only part of it)]
(1) Oxaloacetate + Propanoyl-CoA <=> 2-Methylcitrate. Reaction R00931. No gene is listed for this step.
(2) 2-Methylcitrate <=> 2-Methyl-trans-aconitate. Reaction R11263. No gene is listed for this step.
(3) 2-Methyl-trans-aconitate <=> (Z)-But-2-ene-1,2,3-tricarboxylate. Reaction R11264. No gene is listed for this step.
(4) (Z)-But-2-ene-1,2,3-tricarboxylate <=> (2S,3R)-3-Hydroxybutane-1,2,3-tricarboxylate. (2S,3R)-3-Hydroxybutane-1,2,3-tricarboxylate <=> (Z)-But-2-ene-1,2,3-tricarboxylate + H2O (R04425, EC 4.2.1.99). Catalysed by aconitate hydratase A / 2-methylisocitrate dehydratase: acnA.
(5) (2S,3R)-3-Hydroxybutane-1,2,3-tricarboxylate <=> Succinate. (2S,3R)-3-Hydroxybutane-1,2,3-tricarboxylate <=> Pyruvate + Succinate (R00409, EC 4.1.3.30). Catalysed by isocitrate/methylisocitrate lyase: aceA.
(6) Succinate <=> Fumarate. Reaction R02164 (sdhA, sdhB, sdhC, sdhD), as in step 8 of reaction sequence 4.
(7) Fumarate <=> (S)-Malate. Reaction R01082 (fumC), as in step 9 of reaction sequence 4.
(8) (S)-Malate <=> Oxaloacetate. Reaction R00342 (mdh), as in step 10 of reaction sequence 4.

[Reaction sequence 69 (genes listed for only part of it)]
(1) L-Tyrosine <=> 3-(4-Hydroxyphenyl)pyruvate. L-Tyrosine + 2-Oxoglutarate <=> 3-(4-Hydroxyphenyl)pyruvate + L-Glutamate (R00734, EC 2.6.1.1, 2.6.1.9). Catalysed by aspartate aminotransferase: aatA (HNE_2968); aspartate aminotransferase: HNE_0652; histidinol-phosphate aminotransferase: HNE_0095, hisC, HNE_2357.
(2) 3-(4-Hydroxyphenyl)pyruvate <=> Homogentisate. 3-(4-Hydroxyphenyl)pyruvate + Oxygen <=> Homogentisate + CO2 (R02521, EC 1.13.11.27). Catalysed by 4-hydroxyphenylpyruvate dioxygenase: hppD (HNE_2900).
(3) Homogentisate <=> 4-Maleylacetoacetate. Reaction R02519. No gene is listed for this step.
(4) 4-Maleylacetoacetate <=> 4-Fumarylacetoacetate (R03181, EC 5.2.1.2). Catalysed by maleylacetoacetate isomerase: maiA (HNE_1992).
(5) 4-Fumarylacetoacetate <=> Acetoacetate + Fumarate. Acetoacetate + Fumarate <=> 4-Fumarylacetoacetate + H2O (R01364, EC 3.7.1.2). Catalysed by fumarylacetoacetate (FAA) hydrolase: HNE_2896.

[Reaction sequence 70 (genes listed for only part of it)]
(1) L-Valine <=> 3-Methyl-2-oxobutanoic acid. Reaction R01214 (HNE_2367, ilvE, HNE_3205), as in step 5 of reaction sequence 5.
(2) 3-Methyl-2-oxobutanoic acid <=> 2-Dehydropantoate. 5,10-Methylenetetrahydrofolate + 3-Methyl-2-oxobutanoic acid + H2O <=> Tetrahydrofolate + 2-Dehydropantoate (R01226, EC 2.1.2.11). Catalysed by 3-methyl-2-oxobutanoate hydroxymethyltransferase: panB (HNE_0771).
(3) 2-Dehydropantoate <=> (R)-Pantoate. Reaction R02472. No gene is listed for this step.
(4) New starting compound: L-Aspartate <=> beta-Alanine. L-Aspartate <=> beta-Alanine + CO2 (R00489, EC 4.1.1.11). Catalysed by aspartate 1-decarboxylase: panD (HNE_1379).
(5) (R)-Pantoate + beta-Alanine <=> Pantothenate. ATP + (R)-Pantoate + beta-Alanine <=> AMP + Diphosphate + Pantothenate (R02473, EC 6.3.2.1). Catalysed by pantoate--beta-alanine ligase: panC (HNE_1126).

[Reaction sequence 71]
(1) Sulfate <=> Adenylyl sulfate. ATP + Sulfate <=> Diphosphate + Adenylyl sulfate (R00529, EC 2.7.7.4). Catalysed by bifunctional enzyme CysN/CysC: cysNC (HNE_0776); sulfate adenylyltransferase subunit 2: cysD (HNE_0777).
(2) Adenylyl sulfate <=> 3'-Phosphoadenylyl sulfate. ATP + Adenylyl sulfate <=> ADP + 3'-Phosphoadenylyl sulfate (R00509, EC 2.7.1.25). Catalysed by bifunctional enzyme CysN/CysC: cysNC.
(3) 3'-Phosphoadenylyl sulfate <=> Sulfite. Thioredoxin + 3'-Phosphoadenylyl sulfate <=> Thioredoxin disulfide + Sulfite + Adenosine 3',5'-bisphosphate (R02021, EC 1.8.4.8). Catalysed by phosphoadenosine phosphosulfate reductase: cysH (HNE_0327).
(4) Sulfite <=> Hydrogen sulfide. Hydrogen sulfide + 3 NADP+ + 3 H2O <=> Sulfite + 3 NADPH + 3 H+ (R00858, EC 1.8.1.2). Catalysed by sulfite reductase (NADPH) hemoprotein beta-component: HNE_0325.

[Reaction sequence 72]
(1) Chorismate <=> Prephenate (R01715, EC 5.4.99.5). Catalysed by chorismate mutase: HNE_0037.
(2) Prephenate <=> Phenylpyruvate. Prephenate <=> Phenylpyruvate + H2O + CO2 (R01373, EC 4.2.1.51). Catalysed by prephenate dehydratase: HNE_0659.
(3) Phenylpyruvate <=> L-Phenylalanine. L-Phenylalanine + 2-Oxoglutarate <=> Phenylpyruvate + L-Glutamate (R00694, EC 2.6.1.1, 2.6.1.9). Catalysed by aspartate aminotransferase: aatA; aspartate aminotransferase: HNE_0652; histidinol-phosphate aminotransferase: HNE_0095, hisC, HNE_2357.

[Reaction sequence 73 (genes listed for only part of it)]
(1) D-Ribulose 5-phosphate <=> D-Arabinose 5-phosphate. D-Arabinose 5-phosphate <=> D-Ribulose 5-phosphate (R01530, EC 5.3.1.13). Catalysed by arabinose-5-phosphate isomerase: HNE_1024.
(2) D-Arabinose 5-phosphate <=> 3-Deoxy-D-manno-octulosonate 8-phosphate. 3-Deoxy-D-manno-octulosonate 8-phosphate + Orthophosphate <=> Phosphoenolpyruvate + D-Arabinose 5-phosphate + H2O (R03254, EC 2.5.1.55). Catalysed by 2-dehydro-3-deoxyphosphooctonate aldolase (KDO 8-P synthase): kdsA (HNE_0806).
(3) 3-Deoxy-D-manno-octulosonate 8-phosphate <=> 3-Deoxy-D-manno-octulosonate. Reaction R03350. No gene is listed for this step.
(4) 3-Deoxy-D-manno-octulosonate <=> CMP-3-deoxy-D-manno-octulosonate. CTP + 3-Deoxy-D-manno-octulosonate <=> Diphosphate + CMP-3-deoxy-D-manno-octulosonate (R03351, EC 2.7.7.38). Catalysed by 3-deoxy-manno-octulosonate cytidylyltransferase (CMP-KDO synthetase): HNE_2908.

[Reaction sequence 74 (genes listed for only part of it)]
(1) Sedoheptulose 7-phosphate <=> D-glycero-beta-D-manno-Heptose 7-phosphate. Reaction R05645. No gene is listed for this step.
(2) D-glycero-beta-D-manno-Heptose 7-phosphate <=> D-glycero-beta-D-manno-Heptose 1,7-bisphosphate. ATP + D-glycero-beta-D-manno-Heptose 7-phosphate <=> ADP + D-glycero-beta-D-manno-Heptose 1,7-bisphosphate (R05646, EC 2.7.1.167). Catalysed by D-beta-D-heptose 7-phosphate kinase / D-beta-D-heptose 1-phosphate adenosyltransferase: rfaE (HNE_1799).
(3) D-glycero-beta-D-manno-Heptose 1,7-bisphosphate <=> D-glycero-beta-D-manno-Heptose 1-phosphate. D-glycero-beta-D-manno-Heptose 1,7-bisphosphate + H2O <=> D-glycero-beta-D-manno-Heptose 1-phosphate + Orthophosphate (R05647, EC 3.1.3.82). Catalysed by D-glycero-D-manno-heptose 1,7-bisphosphate phosphatase: HNE_0490.
(4) D-glycero-beta-D-manno-Heptose 1-phosphate <=> ADP-D-glycero-beta-D-manno-heptose. ATP + D-glycero-beta-D-manno-Heptose 1-phosphate <=> Diphosphate + ADP-D-glycero-beta-D-manno-heptose (R05644, EC 2.7.7.70). Catalysed by D-beta-D-heptose 7-phosphate kinase / D-beta-D-heptose 1-phosphate adenosyltransferase: rfaE.
(5) ADP-D-glycero-beta-D-manno-heptose <=> ADP-L-glycero-beta-D-manno-heptose. Reaction R05176. No gene is listed for this step.

[Reaction sequence 75 (genes listed for only part of it)]
(1) Pyruvate <=> (R)-2-Methylmalate. Reaction R07399. No gene is listed for this step.
(2) (R)-2-Methylmalate <=> 2-Methylmaleate. (R)-2-Methylmalate <=> 2-Methylmaleate + H2O (R03896, EC 4.2.1.35). Catalysed by 3-isopropylmalate/(R)-2-methylmalate dehydratase large subunit: leuC1, HNE_1077, leuC2; 3-isopropylmalate/(R)-2-methylmalate dehydratase small subunit: leuD1, leuD2, leuD.
(3) 2-Methylmaleate <=> D-erythro-3-Methylmalate. 2-Methylmaleate + H2O <=> D-erythro-3-Methylmalate (R03898, EC 4.2.1.35). Catalysed by 3-isopropylmalate/(R)-2-methylmalate dehydratase large subunit: leuC1, HNE_1077, leuC2; 3-isopropylmalate/(R)-2-methylmalate dehydratase small subunit: leuD1, leuD2, leuD.
(4) D-erythro-3-Methylmalate <=> 2-Oxobutanoate. 2-Oxobutanoate + CO2 + NADH + H+ <=> D-erythro-3-Methylmalate + NAD+ (R00994, EC 1.1.1.85). Catalysed by 3-isopropylmalate dehydrogenase: leuB.

[Reaction sequence 76]
(1) Nitrate <=> Nitrite. Nitrite + Acceptor + H2O <=> Nitrate + Reduced acceptor (R00798, EC 1.7.99.-). Catalysed by nitrate reductase / nitrite oxidoreductase, alpha subunit: narG (HNE_1560); nitrate reductase / nitrite oxidoreductase, beta subunit: narH (HNE_1561); nitrate reductase gamma subunit: narI (HNE_1564).
(2) Nitrite <=> Ammonia. Ammonia + 3 NAD+ + 2 H2O <=> Nitrite + 3 NADH + 3 H+ (R00787, EC 1.7.1.4). Catalysed by nitrite reductase [NAD(P)H] small subunit: nirD (HNE_2235); nitrite reductase [NAD(P)H] large subunit: nirB (HNE_2234). Alternatively: Ammonia + 3 NADP+ + 2 H2O <=> Nitrite + 3 NADPH + 3 H+ (R00789, EC 1.7.1.4). Catalysed by nitrite reductase [NAD(P)H] small subunit: nirD; nitrite reductase [NAD(P)H] large subunit: nirB.

[Reaction sequence 77 (genes listed for only part of it)]
(1) L-Arginine <=> N2-Succinyl-L-arginine. Succinyl-CoA + L-Arginine <=> CoA + N2-Succinyl-L-arginine (R00832, EC 2.3.1.109). Catalysed by arginine N-succinyltransferase: astA (HNE_1996).
(2) N2-Succinyl-L-arginine <=> N2-Succinyl-L-ornithine. N2-Succinyl-L-arginine + 2 H2O <=> N2-Succinyl-L-ornithine + CO2 + 2 Ammonia (R04189, EC 3.5.3.23). Catalysed by succinylarginine dihydrolase: astB (HNE_1993).
(3) N2-Succinyl-L-ornithine <=> N-Succinyl-L-glutamate 5-semialdehyde. Reaction R04217. No gene is listed for this step.
(4) N-Succinyl-L-glutamate 5-semialdehyde <=> N-Succinyl-L-glutamate. N-Succinyl-L-glutamate 5-semialdehyde + NAD+ + H2O <=> N-Succinyl-L-glutamate + NADH + H+ (R05049, EC 1.2.1.71). Catalysed by succinylglutamic semialdehyde dehydrogenase: astD (HNE_1995).
(5) N-Succinyl-L-glutamate <=> L-Glutamate. Reaction R00411. No gene is listed for this step.

[Reaction sequence 78 (genes listed for only part of it)]
(1) GMP <=> Guanosine. GMP + H2O <=> Guanosine + Orthophosphate (R01227, EC 3.1.3.5). Catalysed by 5'/3'-nucleotidase: surE.
(2) Guanosine <=> Guanine. Guanosine + Orthophosphate <=> Guanine + alpha-D-Ribose 1-phosphate (R02147, EC 2.4.2.1). Catalysed by purine-nucleoside/S-methyl-5'-thioadenosine phosphorylase / adenosine deaminase: HNE_0363.
(3) Guanine <=> Xanthine. Reaction R01676. No gene is listed for this step.
(4) Xanthine <=> Urate. Reaction R02103 (HNE_1071, HNE_1072, HNE_1073), as in step 7 of reaction sequence 17.

[Reaction sequence 79 (genes listed for only part of it)]
(1) 5-(2-Hydroxyethyl)-4-methylthiazole <=> 4-Methyl-5-(2-phosphooxyethyl)thiazole. Reaction R04448. No gene is listed for this step.
(2) New starting compound: 4-Amino-5-hydroxymethyl-2-methylpyrimidine <=> 4-Amino-2-methyl-5-(phosphooxymethyl)pyrimidine. ATP + 4-Amino-5-hydroxymethyl-2-methylpyrimidine <=> ADP + 4-Amino-2-methyl-5-(phosphooxymethyl)pyrimidine (R03471, EC 2.7.1.49). Catalysed by hydroxymethylpyrimidine/phosphomethylpyrimidine kinase: thiD.
(3) 4-Amino-2-methyl-5-(phosphooxymethyl)pyrimidine <=> 4-Amino-5-hydroxymethyl-2-methylpyrimidine diphosphate. Reaction R04509 (thiD), as in step 7 of reaction sequence 65.
(4) 4-Amino-5-hydroxymethyl-2-methylpyrimidine diphosphate + 4-Methyl-5-(2-phosphooxyethyl)thiazole <=> Thiamin monophosphate. 4-Amino-5-hydroxymethyl-2-methylpyrimidine diphosphate + 4-Methyl-5-(2-phosphooxyethyl)thiazole <=> Diphosphate + Thiamin monophosphate (R03223, EC 2.5.1.3). Catalysed by thiamine-phosphate pyrophosphorylase: thiE, HNE_3553.

[Reaction sequence 80 (genes listed for only part of it)]
(1) 1,6-Anhydro-N-acetyl-beta-muramate <=> N-Acetylmuramic acid 6-phosphate. ATP + 1,6-Anhydro-N-acetyl-beta-muramate + H2O <=> ADP + N-Acetylmuramic acid 6-phosphate (R12755, EC 2.7.1.170). Catalysed by anhydro-N-acetylmuramic acid kinase: HNE_2624.
(2) N-Acetylmuramic acid 6-phosphate <=> N-Acetylmuramate. Reaction R11785. No gene is listed for this step.
(3) N-Acetylmuramate <=> N-Acetylmuramic acid alpha-1-phosphate. N-Acetylmuramate + ATP <=> N-Acetylmuramic acid alpha-1-phosphate + ADP (R11024, EC 2.7.1.221). Catalysed by N-acetylmuramate 1-kinase: HNE_1886.
(4) N-Acetylmuramic acid alpha-1-phosphate <=> UDP-N-acetylmuramate. N-Acetylmuramic acid alpha-1-phosphate + UTP <=> UDP-N-acetylmuramate + Diphosphate (R11025, EC 2.7.7.99). Catalysed by N-acetyl-alpha-D-muramate 1-phosphate uridylyltransferase: HNE_1885.

[Reaction sequence 81 (genes listed for only part of it)]
(1) Dimethylallyl diphosphate + Isopentenyl diphosphate <=> Geranyl diphosphate. Dimethylallyl diphosphate + Isopentenyl diphosphate <=> Diphosphate + Geranyl diphosphate (R01658, EC 2.5.1.1). Catalysed by farnesyl diphosphate synthase: ispA (HNE_1839).
(2) Geranyl diphosphate + Isopentenyl diphosphate <=> trans,trans-Farnesyl diphosphate. Geranyl diphosphate + Isopentenyl diphosphate <=> Diphosphate + trans,trans-Farnesyl diphosphate (R02003, EC 2.5.1.10). Catalysed by farnesyl diphosphate synthase: ispA.
(3) trans,trans-Farnesyl diphosphate + Isopentenyl diphosphate <=> Geranylgeranyl diphosphate. Reaction R02061. No gene is listed for this step.

[Reaction sequence 82 (genes listed for only part of it)]
(1) L-Methionine <=> S-Adenosyl-L-methionine. Orthophosphate + Diphosphate + S-Adenosyl-L-methionine <=> ATP + L-Methionine + H2O (R00177, EC 2.5.1.6). Catalysed by S-adenosylmethionine synthetase: metK (HNE_0786).
(2) S-Adenosyl-L-methionine <=> S-Adenosyl-L-homocysteine. Reaction R04858. No gene is listed for this step.
(3) S-Adenosyl-L-homocysteine <=> L-Homocysteine. S-Adenosyl-L-homocysteine + H2O <=> Adenosine + L-Homocysteine (R00192, EC 3.13.2.1). Catalysed by adenosylhomocysteinase: ahcY (HNE_0788).
(4) L-Serine + L-Homocysteine <=> L-Cystathionine. Reaction R01290. No gene is listed for this step.

[Reaction sequence 83 (genes listed for only part of it)]
(1) Phosphatidate <=> CDP-diacylglycerol. CTP + Phosphatidate <=> Diphosphate + CDP-diacylglycerol (R01799, EC 2.7.7.41). Catalysed by phosphatidate cytidylyltransferase: cdsA (HNE_1773).
(2) CDP-diacylglycerol <=> Phosphatidylserine. Reaction R01800. No gene is listed for this step.
(3) Phosphatidylserine <=> Phosphatidylethanolamine. Phosphatidylserine <=> Phosphatidylethanolamine + CO2 (R02055, EC 4.1.1.65). Catalysed by phosphatidylserine decarboxylase: HNE_1243.

[Reaction sequence 84 (genes listed for only part of it)]
(1) S,S-Dimethyl-beta-propiothetin <=> 3-(Methylthio)propanoate. Reaction R10333. No gene is listed for this step.
(2) 3-(Methylthio)propanoate <=> 3-(Methylthio)propanoyl-CoA. ATP + 3-(Methylthio)propanoate + CoA <=> AMP + Diphosphate + 3-(Methylthio)propanoyl-CoA (R10820, EC 6.2.1.44). Catalysed by 3-(methylthio)propionyl---CoA ligase: alkK (HNE_0828).
(3) 3-(Methylthio)propanoyl-CoA <=> 3-(Methylthio)acryloyl-CoA. 3-(Methylthio)propanoyl-CoA + Acceptor <=> 3-(Methylthio)acryloyl-CoA + Reduced acceptor (R11130, EC 1.3.99.41). Catalysed by 3-(methylsulfanyl)propanoyl-CoA dehydrogenase: HNE_0668, HNE_1845.
(4) 3-(Methylthio)acryloyl-CoA <=> Methanethiol + Acetaldehyde. Reaction R10936. No gene is listed for this step.

[Further reactions]
* (25R)-3alpha,7alpha,12alpha-Trihydroxy-5beta-cholestan-26-oyl-CoA <=> (25S)-3alpha,7alpha,12alpha-Trihydroxy-5beta-cholestan-26-oyl-CoA (R08734, EC 5.1.99.4). Catalysed by alpha-methylacyl-CoA racemase: HNE_1983.
* (25R)-3alpha,7alpha-Dihydroxy-5beta-cholestanoyl-CoA <=> (25S)-3alpha,7alpha-Dihydroxy-5beta-cholestanoyl-CoA (R08739, EC 5.1.99.4). Catalysed by alpha-methylacyl-CoA racemase: HNE_1983.
* 7,9,12-Octaketide intermediate 3 <=> Octaketide bicyclic intermediate. 7,9,12-Octaketide intermediate 3 <=> Octaketide bicyclic intermediate + H2O (R09305, EC 4.-.-.-). Catalysed by cyclase: HNE_3461.
* 3-Oxo-OPC8-CoA <=> OPC6-CoA. OPC6-CoA + Acetyl-CoA <=> CoA + 3-Oxo-OPC8-CoA (R07891, EC 2.3.1.16). Catalysed by acetyl-CoA acyltransferase: HNE_2706, HNE_3133.
* 3-Oxo-OPC6-CoA <=> OPC4-CoA. OPC4-CoA + Acetyl-CoA <=> CoA + 3-Oxo-OPC6-CoA (R07895, EC 2.3.1.16). Catalysed by acetyl-CoA acyltransferase: HNE_2706, HNE_3133.
* 3-Oxo-OPC4-CoA <=> (+)-7-Isojasmonic acid CoA. (+)-7-Isojasmonic acid CoA + Acetyl-CoA <=> CoA + 3-Oxo-OPC4-CoA (R07899, EC 2.3.1.16). Catalysed by acetyl-CoA acyltransferase: HNE_2706, HNE_3133.
* 2-Oxoglutarate <=> L-Glutamate. L-Glutamate + NADP+ + H2O <=> 2-Oxoglutarate + Ammonia + NADPH + H+ (R00248, EC 1.4.1.13). Catalysed by glutamate synthase (NADPH) large chain: gltB (HNE_0093); glutamate synthase (NADPH) small chain: gltD (HNE_0092).
* 5'-Methylthioadenosine <=> S-Methyl-5-thio-D-ribose 1-phosphate. 5'-Methylthioadenosine + Orthophosphate <=> Adenine + S-Methyl-5-thio-D-ribose 1-phosphate (R01402, EC 2.4.2.28). Catalysed by 5'-methylthioadenosine phosphorylase: mtaP (HNE_0354); purine-nucleoside/S-methyl-5'-thioadenosine phosphorylase / adenosine deaminase: HNE_0363.
* Geranylgeranyl diphosphate <=> Prephytoene diphosphate. 2 Geranylgeranyl diphosphate <=> Diphosphate + Prephytoene diphosphate (R02065, EC 2.5.1.32). Catalysed by 15-cis-phytoene synthase: HNE_0697.
* Prephytoene diphosphate <=> 15-cis-Phytoene. Prephytoene diphosphate <=> Diphosphate + 15-cis-Phytoene (R04218, EC 2.5.1.32). Catalysed by 15-cis-phytoene synthase: HNE_0697.
* Phosphoenolpyruvate <=> Pyruvate. ATP + Pyruvate <=> ADP + Phosphoenolpyruvate (R00200, EC 2.7.1.40). Catalysed by pyruvate kinase: pyk (HNE_2098).
* 5-Oxopentanoate <=> Glutarate. 5-Oxopentanoate + NAD+ + H2O <=> Glutarate + NADH + H+ (R02401, EC 1.2.1.20). Catalysed by succinate-semialdehyde dehydrogenase / glutarate-semialdehyde dehydrogenase: gabD (HNE_2325).
* Hydrogenobyrinate a,c diamide <=> Cob(II)yrinate a,c diamide. Hydrogenobyrinate a,c diamide + Cobalt ion + ATP + H2O <=> Cob(II)yrinate a,c diamide + Orthophosphate + ADP + H+ (R05227, EC 6.6.1.2). Catalysed by cobaltochelatase CobS: cobS (HNE_3494); cobaltochelatase CobT: cobT (HNE_3493).
* 2-Phosphoglycolate <=> Glycolate. 2-Phosphoglycolate + H2O <=> Glycolate + Orthophosphate (R01334, EC 3.1.3.18). Catalysed by phosphoglycolate phosphatase: gph (HNE_0704), HNE_1003, HNE_2245.
* D-Glycerate <=> 3-Phospho-D-glycerate. ATP + D-Glycerate <=> ADP + 3-Phospho-D-glycerate (R01514, EC 2.7.1.31). Catalysed by D-glycerate 3-kinase: HNE_2744.
* D-Ribulose 1-phosphate <=> Glycerone phosphate. D-Ribulose 1-phosphate <=> Glycerone phosphate + Glycolaldehyde (R12696, EC 4.1.2.17). Catalysed by L-fuculose-phosphate aldolase: HNE_2420.
* Demethylmenaquinol <=> Menaquinol. Demethylmenaquinol + S-Adenosyl-L-methionine <=> Menaquinol + S-Adenosyl-L-homocysteine (R09736, EC 2.1.1.163). Catalysed by demethylmenaquinone methyltransferase / 2-methoxy-6-polyprenyl-1,4-benzoquinol methylase: ubiE.
* trans-Cinnamate <=> cis-3-(3-Carboxyethenyl)-3,5-cyclohexadiene-1,2-diol. trans-Cinnamate + Oxygen + NADH + H+ <=> cis-3-(3-Carboxyethenyl)-3,5-cyclohexadiene-1,2-diol + NAD+ (R06783, EC 1.14.12.19). Catalysed by 3-phenylpropionate/trans-cinnamate dioxygenase ferredoxin reductase component: HNE_1888.
* 4-Methylbenzyl alcohol <=> p-Tolualdehyde. 4-Methylbenzyl alcohol + NAD+ <=> p-Tolualdehyde + NADH + H+ (R05282, EC 1.1.1.90). Catalysed by aryl-alcohol dehydrogenase: HNE_1493, HNE_2119.
* 2-Methylbenzyl alcohol <=> 2-Methylbenzaldehyde. 2-Methylbenzyl alcohol + NAD+ <=> 2-Methylbenzaldehyde + NADH + H+ (R05348, EC 1.1.1.90). Catalysed by aryl-alcohol dehydrogenase: HNE_1493, HNE_2119.
* 3-Methylbenzyl alcohol <=> 3-Methylbenzaldehyde. 3-Methylbenzyl alcohol + NAD+ <=> 3-Methylbenzaldehyde + NADH + H+ (R05347, EC 1.1.1.90). Catalysed by aryl-alcohol dehydrogenase: HNE_1493, HNE_2119.
* 3,4-Dihydroxy-L-phenylalanine <=> 4,5-seco-Dopa. 3,4-Dihydroxy-L-phenylalanine + Oxygen <=> 4,5-seco-Dopa (R08836, EC 1.13.11.-). Catalysed by 4,5-DOPA dioxygenase extradiol: HNE_0958.
* Coproporphyrin III <=> Fe-coproporphyrin III. Fe-coproporphyrin III + 2 H+ <=> Coproporphyrin III + Fe2+ (R11329, EC 4.99.1.9). Catalysed by protoporphyrin/coproporphyrin ferrochelatase: hemH.
* L-Galactose <=> L-Galactono-1,4-lactone. L-Galactose + NAD+ <=> L-Galactono-1,4-lactone + NADH + H+ (R07675, EC 1.1.1.122). Catalysed by D-threo-aldose 1-dehydrogenase: HNE_2134.
* Oxaloacetate <=> L-Aspartate. L-Aspartate + 2-Oxoglutarate <=> Oxaloacetate + L-Glutamate (R00355, EC 2.6.1.1). Catalysed by aspartate aminotransferase: aatA; aspartate aminotransferase: HNE_0652.
* Glycine <=> 5-Aminolevulinate. Succinyl-CoA + Glycine <=> 5-Aminolevulinate + CoA + CO2 (R00830, EC 2.3.1.37). Catalysed by 5-aminolevulinate synthase: hemA (HNE_2062).
* Anthraniloyl-CoA <=> 2-Methylquinolin-4-ol. Anthraniloyl-CoA + 2 Malonyl-CoA <=> 2-Methylquinolin-4-ol + 3 CO2 + 3 CoA (R12049, EC 2.3.1.-). Catalysed by acyl carrier protein: acpP1 (HNE_1591), acpP3 (HNE_2157).
* Indoleglycerol phosphate <=> Indole. Indoleglycerol phosphate <=> Indole + D-Glyceraldehyde 3-phosphate (R02340, EC 4.2.1.20). Catalysed by tryptophan synthase alpha chain: trpA; tryptophan synthase beta chain: trpB.
* Acetate <=> Acetyl-CoA. ATP + Acetate + CoA <=> AMP + Diphosphate + Acetyl-CoA (R00235, EC 6.2.1.1). Catalysed by acetyl-CoA synthetase: acsA (HNE_1402).
* L-Gulonate <=> L-Gulono-1,4-lactone. L-Gulono-1,4-lactone + H2O <=> L-Gulonate (R02933, EC 3.1.1.17). Catalysed by gluconolactonase: HNE_0464.
* 5,10-Methylenetetrahydrofolate <=> 5-Methyltetrahydrofolate. 5-Methyltetrahydrofolate + NAD+ <=> 5,10-Methylenetetrahydrofolate + NADH + H+ (R07168, EC 1.5.1.54). Catalysed by methylenetetrahydrofolate reductase (NADH): metF (HNE_2103).
* 2-Dehydro-3-deoxy-D-galactonate <=> 2-Dehydro-3-deoxy-6-phospho-D-galactonate. ATP + 2-Dehydro-3-deoxy-D-galactonate <=> ADP + 2-Dehydro-3-deoxy-6-phospho-D-galactonate (R03387, EC 2.7.1.58). Catalysed by 2-dehydro-3-deoxygalactonokinase: HNE_2003.
* O-Phospho-L-serine <=> N-[(2S)-2-Amino-2-carboxyethyl]-L-glutamate. O-Phospho-L-serine + L-Glutamate <=> N-[(2S)-2-Amino-2-carboxyethyl]-L-glutamate + Orthophosphate (R11705, EC 2.5.1.140). Catalysed by N-(2-amino-2-carboxyethyl)-L-glutamate synthase: HNE_1409.
* Thiamin monophosphate <=> Thiamine. Thiamin monophosphate + H2O <=> Thiamine + Orthophosphate (R02135, EC 3.1.3.1). Catalysed by alkaline phosphatase: HNE_3483.
* L-Tryptophan <=> Tryptamine. L-Tryptophan <=> Tryptamine + CO2 (R00685, EC 4.1.1.105, 4.1.1.28). Catalysed by aromatic-L-amino-acid/L-tryptophan decarboxylase: HNE_0613.
* 2-trans,6-trans-Farnesal <=> Farnesoic acid. 2-trans,6-trans-Farnesal + NAD+ + H2O <=> Farnesoic acid + NADH + H+ (R08146, EC 1.2.1.3). Catalysed by aldehyde dehydrogenase (NAD+): HNE_3109.
* Maleamate <=> Maleic acid. Maleic acid + Ammonia <=> Maleamate + H2O (R03540, EC 3.5.1.107). Catalysed by maleamate amidohydrolase: HNE_1116.
* L-Threonine <=> 2-Oxobutanoate. L-Threonine <=> 2-Oxobutanoate + Ammonia (R00996, EC 4.3.1.19). Catalysed by threonine dehydratase: ilvA (HNE_0171), HNE_1148.
* L-Cystathionine <=> L-Cysteine. L-Cystathionine + H2O <=> L-Cysteine + Ammonia + 2-Oxobutanoate (R01001, EC 4.4.1.1). Catalysed by cystathionine gamma-lyase: HNE_1212.
* 7,8-Dihydroneopterin 3'-triphosphate <=> 6-Pyruvoyltetrahydropterin. 7,8-Dihydroneopterin 3'-triphosphate <=> 6-Pyruvoyltetrahydropterin + Triphosphate (R04286, EC 4.2.3.12). Catalysed by 6-pyruvoyltetrahydropterin/6-carboxytetrahydropterin synthase: HNE_0533.
* L-Tyrosine <=> Tyramine. L-Tyrosine <=> Tyramine + CO2 (R00736, EC 4.1.1.28). Catalysed by aromatic-L-amino-acid/L-tryptophan decarboxylase: HNE_0613.
* Ammonia <=> L-Glutamine. ATP + L-Glutamate + Ammonia <=> ADP + Orthophosphate + L-Glutamine (R00253, EC 6.3.1.2). Catalysed by glutamine synthetase: glnA (HNE_2084).
* (2R)-3-Sulfolactate <=> 3-Sulfopyruvate. (2R)-3-Sulfolactate + NAD+ <=> 3-Sulfopyruvate + NADH + H+ (R07136, EC 1.1.1.37). Catalysed by malate dehydrogenase: mdh.
* 3-Oxopropanoate <=> Acetyl-CoA. 3-Oxopropanoate + CoA + NAD+ <=> Acetyl-CoA + CO2 + NADH + H+ (R00705, EC 1.2.1.18, 1.2.1.27). Catalysed by malonate-semialdehyde dehydrogenase (acetylating) / methylmalonate-semialdehyde dehydrogenase: mmsA1 (HNE_1828), mmsA2 (HNE_2176).
* 3-Oxopropanoate <=> Acetyl-CoA. 3-Oxopropanoate + CoA + NADP+ <=> Acetyl-CoA + CO2 + NADPH + H+ (R00706, EC 1.2.1.18). Catalysed by malonate-semialdehyde dehydrogenase (acetylating) / methylmalonate-semialdehyde dehydrogenase: mmsA1, mmsA2.
* Palmitoyl-CoA <=> 3-Dehydrosphinganine. Palmitoyl-CoA + L-Serine <=> 3-Dehydrosphinganine + CoA + CO2 (R01281, EC 2.3.1.50). Catalysed by serine palmitoyltransferase: HNE_1590.
* Acetoacetate <=> (R)-3-Hydroxybutanoate. (R)-3-Hydroxybutanoate + NAD+ <=> Acetoacetate + NADH + H+ (R01361, EC 1.1.1.30). Catalysed by 3-hydroxybutyrate dehydrogenase: bdhA (HNE_0125).

The pathway described above: Metabolic pathways - Hyphomonas neptunium
KEGG pathway hne01100
